Lipopolysaccharide biosynthesis in Burkholderia sp. CCGE1001
Subsystem of Path2Models BMID000000141256, a genome-scale metabolic model of Burkholderia sp. CCGE1001. It holds 18 reactions and 23 genes.
The model assigns no subsystems; reactions are grouped by the KEGG pathway of their KEGG reaction, so a group may be only a fragment of its pathway. Arrows are two-way because the pipeline did not curate directions.

reaction | equation | compartment | EC | gene rule | PMID
MNXR4759_i: D-glycero-beta-D-manno-heptose-7-phosphate aldose-ketose-isomerase | sedoheptulose 7-phosphate(2-) <-> D-glycero-beta-D-manno-heptose 7-phosphate | intracellular | 5.3.1.28 | BC1001_0134 | -
MNXR2786_i: D-glycero-beta-D-manno-heptose 1,7-bisphosphate 7-phosphohydrolase | D-glycero-beta-D-manno-heptose 1,7-bisphosphate + H2O <-> D-glycero-beta-D-manno-heptose 1-phosphate + phosphate | intracellular | 3.1.3.82 | BC1001_0396 | -
MNXR55602_i: ATP:D-glycero-beta-D-manno-heptose 1-phosphate adenylyltransferase | H(+) + D-glycero-beta-D-manno-heptose 1-phosphate + ATP <-> diphosphate(3-) + ADP-D-glycero-D-manno-heptose(2-) | intracellular | 2.7.7.70 | MetaCyc_GI28_2668_MONOMER | -
MNXR55011_i: ADP-D-glycero-D-manno-heptose 6-epimerase | ADP-D-glycero-D-manno-heptose(2-) <-> ADP-L-glycero-beta-D-manno-heptose | intracellular | 5.1.3.20 | BC1001_2625 or MetaCyc_GI28_2667_MONOMER | -
MNXR3174_i: CTP:3-deoxy-D-manno-octulosonate cytidylyltransferase | H(+) + diphosphate(3-) + CMP-3-deoxy-D-manno-octulosonate <-> CTP(3-) + 3-deoxy-D-manno-octulosonate | intracellular | 2.7.7.38 | BC1001_2847 or MetaCyc_GI28_2896_MONOMER | -
MNXR3175_i: 3-Deoxy-D-manno-octulosonate-8-phosphate 8-phosphohydrolase | phosphate + 3-deoxy-D-manno-octulosonate <-> 8-phosphonato-3-deoxy-D-manno-oct-2-ulosonate(3-) + H2O | intracellular | 3.1.3.45 | BC1001_0315 or MetaCyc_GI28_319_MONOMER | -
MNXR3176_i: phosphoenolpyruvate:D-arabinose-5-phosphate C-(1-carboxyvinyl)transferase (phosphate-hydrolysing, 2-carboxy-2-oxoethyl-forming) | D-arabinose 5-phosphate + H2O + phosphoenolpyruvate <-> 8-phosphonato-3-deoxy-D-manno-oct-2-ulosonate(3-) + phosphate | intracellular | 2.5.1.55, 4.1.2.16 | BC1001_2274 or MetaCyc_GI28_2303_MONOMER | -
MNXR37169_i: R05146 | (KDO)2-(lauroyl)-lipid IVA + holo-[acyl-carrier protein] <-> a dodecanoyl-[acp] + (KDO)2-lipid IVA | intracellular | 2.3.1.- | BC1001_0092 | -
MNXR3620_i: CMP-3-deoxy-D-manno-oct-2-ulosonate:(KDO)-lipid IVA 3-deoxy-D-manno-oct-2-ulosonate transferase | H(+) + CMP + (KDO)2-lipid IVA <-> (KDO)-lipid IVA + CMP-3-deoxy-D-manno-octulosonate | intracellular | 2.4.99.13 | BC1001_0695 | -
MNXR3619_i: CMP-3-deoxy-D-manno-oct-2-ulosonate:lipid IVA 3-deoxy-D-manno-oct-2-ulosonate transferase | H(+) + (KDO)-lipid IVA + CMP <-> lipid IVA(4-) + CMP-3-deoxy-D-manno-octulosonate | intracellular | 2.4.99.12 | BC1001_0695 | -
MNXR5010_i: ATP:2,3,2',3'-tetrakis(3-hydroxytetradecanoyl)-D-glucosaminyl-beta-D-1,6-glucosaminyl-alpha-phosphate 4-O'-phosphotransferase | H(+) + lipid IVA(4-) + ADP <-> lipid A disaccharide + ATP | intracellular | 2.7.1.130 | BC1001_2845 or MetaCyc_GI28_2894_MONOMER | -
MNXR55674_i: UDP-2,3-bis(3-hydroxytetradecanoyl)glucosamine:2,3-bis-(3-hydroxytetradecanoyl)-alpha-D-glucosaminyl-1-phosphate 2,3-bis(3-hydroxytetradecanoyl)-glucosaminyltransferase | H(+) + lipid A disaccharide + UDP <-> UDP-2,3-bis(3-hydroxytetradecanoyl)-D-glucosamine(2-) + lipid X(2-) | intracellular | 2.4.1.182 | BC1001_2151 or MetaCyc_GI28_2174_MONOMER | -
MNXR5314_i: UDP-2,3-bis[(3R)-3-hydroxymyristoyl]-alpha-D-glucosamine 2,3-bis[(3R)-3-hydroxymyristoyl]-beta-D-glucosaminyl 1-phosphate phosphohydrolase | 2 H(+) + lipid X(2-) + UMP(2-) <-> UDP-2,3-bis(3-hydroxytetradecanoyl)-D-glucosamine(2-) + H2O | intracellular | 3.6.1.54 | BC1001_2228 or MetaCyc_GI28_2257_MONOMER | -
MNXR36061_i: (3R)-3-hydroxymyristoyl-[acyl-carrier protein]:UDP-3-O-[(3R)-3-hydroxymyristoyl]-alpha-D-glucosamine N-acetyltransferase | UDP-2,3-bis(3-hydroxytetradecanoyl)-D-glucosamine(2-) + holo-[acyl-carrier protein] <-> (3R)-3-Hydroxytetradecanoyl-[acyl-carrier protein] + UDP-3-O-[(3R)-3-hydroxytetradecanoyl]-D-glucosamine(1-) | intracellular | 2.3.1.191 | BC1001_2154 | -
MNXR36064_i: (R)-3-Hydroxytetradecanoly-[acyl-carrier-protein]:UDP-N-acetyl-glucosamine 3-O-(3-hydroxytetradecanoyl)transferase | UDP-3-O-[(3R)-3-hydroxytetradecanoyl]-N-acetyl-alpha-D-glucosamine + holo-[acyl-carrier protein] <-> (3R)-3-Hydroxytetradecanoyl-[acyl-carrier protein] + UDP-N-acetyl-alpha-D-glucosamine(2-) | intracellular | 2.3.1.129 | BC1001_2152 | -
MNXR56025_i: UDP-3-O-[(3R)-3-hydroxymyristoyl]-N-acetylglucosamine amidohydrolase | H2O + UDP-3-O-[(3R)-3-hydroxytetradecanoyl]-N-acetyl-alpha-D-glucosamine <-> UDP-3-O-[(3R)-3-hydroxytetradecanoyl]-D-glucosamine(1-) + acetate | intracellular | 3.5.1.108 | BC1001_3102 or MetaCyc_GI28_3154_MONOMER | -
MNXR9056_i: D-glycero-alpha-D-manno-heptose 1,7-bisphosphate 7-phosphohydrolase | H2O + D-glycero-alpha-D-manno-heptose 1,7-bisphosphate <-> D-glycero-alpha-D-manno-heptose 1-phosphate + phosphate | intracellular | 3.1.3.83 | BC1001_0396 | -
MNXR19003_i: D-glycero-alpha-D-manno-heptose 7-phosphate aldose-ketose-isomerase | sedoheptulose 7-phosphate(2-) <-> D-glycero-alpha-D-manno-heptose 7-phosphate | intracellular | 5.3.1.28 | BC1001_0134 | -